One subsystem of AGORA2 Streptococcus mutans 1SM1, a genome-scale metabolic model of Streptococcus mutans 1SM1, version 2.01: 11 reactions and 11 genes.

- N6-(1,2-Dicarboxyethyl)-AMP ⇌ AMP + Fumarate in the cytosol. adenylsuccinate lyase (EC 4.3.2.2), encoded by (WP_002271406.1 or SMU21_RS09355) or (SMU21_RS09355 or WP_002271406.1).
- (S)-2-[5-Amino-1-(5-phospho-D-ribosyl)imidazole-4-carboxamido]succinate ⇌ 5-Amino-1-(5-Phospho-D-ribosyl)imidazole-4-carboxamide + Fumarate in the cytosol. adenylosuccinate lyase (EC 4.3.2.2), encoded by (SMU21_RS09355 or WP_002271406.1) or (WP_002271406.1 or SMU21_RS09355).
- 10-Formyltetrahydrofolate + 5-Amino-1-(5-Phospho-D-ribosyl)imidazole-4-carboxamide ⇌ 5-Formamido-1-(5-phospho-D-ribosyl)imidazole-4-carboxamide + 5,6,7,8-Tetrahydrofolate in the cytosol. Phosphoribosylaminoimidazolecarboxamide Formyltransferase (EC 2.1.2.3), encoded by 857151.3.371_12.peg.
- Water + IMP ⇌ 5-Formamido-1-(5-phospho-D-ribosyl)imidazole-4-carboxamide in the cytosol. IMP Cyclohydrolase (EC 2.1.2.3, 3.5.4.10), encoded by 857151.3.371_12.peg.
- L-glutamine + Water + 5-Phospho-alpha-D-ribose 1-diphosphate → L-glutamate + Diphosphate + 5-Phospho-beta-D-ribosylamine in the cytosol. Glutamine Phosphoribosyldiphosphate Amidotransferase (EC 2.4.2.14), encoded by 857151.3.375.peg.
- ATP + Glycine + 5-Phospho-beta-D-ribosylamine → ADP + N1-(5-Phospho-D-ribosyl)glycinamide + proton + hydrogenphosphate in the cytosol. phosphoribosylglycinamide synthetase (EC 6.3.4.13), encoded by 857151.3.10.peg.
- 10-Formyltetrahydrofolate + N1-(5-Phospho-D-ribosyl)glycinamide → N2-Formyl-N1-(5-phospho-D-ribosyl)glycinamide + proton + 5,6,7,8-Tetrahydrofolate in the cytosol. phosphoribosylglycinamide formyltransferase, irreversible (EC 2.1.2.2), encoded by 857151.3.373_3.peg.
- ATP + N2-Formyl-N1-(5-phospho-D-ribosyl)glycinamide + L-glutamine + Water → ADP + 2-(Formamido)-N1-(5-phospho-D-ribosyl)acetamidine + L-glutamate + proton + hydrogenphosphate in the cytosol. Phosphoribosylformylglycinamidine Synthase (EC 6.3.5.3), encoded by 857151.3.377_5_6.peg or 857151.3.377_5_6.peg.
- ATP + 2-(Formamido)-N1-(5-phospho-D-ribosyl)acetamidine → ADP + 5-amino-1-(5-phospho-D-ribosyl)imidazole + 2 proton + hydrogenphosphate in the cytosol. phosphoribosylaminoimidazole synthase (EC 6.3.3.1), encoded by 857151.3.374_8.peg.
- 5-amino-1-(5-phospho-D-ribosyl)imidazole + ATP + Bicarbonate → 5-amino-1-(5-phospho-D-ribosyl)imidazole-4-carboxylate + ADP + proton + hydrogenphosphate in the cytosol. Phosphoribosylaminoimidazole carboxylase (EC 4.1.1.21), encoded by 857151.3.12_22.peg or 857151.3.13_9.peg.
- 5-amino-1-(5-phospho-D-ribosyl)imidazole-4-carboxylate + L-aspartate + ATP → (S)-2-[5-Amino-1-(5-phospho-D-ribosyl)imidazole-4-carboxamido]succinate + ADP + proton + hydrogenphosphate in the cytosol. phosphoribosylaminoimidazolesuccinocarboxamide synthase (EC 6.3.2.6), encoded by 857151.3.378_10.peg.

Subsystem: Purine synthesis